Alanine and Aspartate Metabolism in Lactobacillus acidipiscis ACA DC 1533
Subsystem of EMBL GEMs Lactobacillus acidipiscis ACA DC 1533, a genome-scale metabolic model of Lactobacillus acidipiscis ACA DC 1533. It holds 3 reactions and 4 genes.
The model file names no subsystems; reactions are grouped by the subsystem or pathway that their identifiers have in BiGG, VMH, KEGG or MetaCyc, so a group may be only a fragment of its pathway.

reaction | equation | compartment | EC | gene rule | PMID
ALAR: Alanine racemase | L-Alanine <-> D-Alanine | cytosol | 5.1.1.1 | alr | -
ASNN: L-asparaginase | L-Asparagine + H2O -> L-Aspartate + Ammonium | cytosol | 3.5.1.38 | BQ5903_RS04000 | -
ASPTA: Aspartate transaminase | 2-Oxoglutarate + L-Aspartate <-> L-Glutamate + Oxaloacetate | cytosol | 2.6.1.1 | BQ5903_RS00980 or BQ5903_RS06415 | -